Organism: Campylobacter gracilis RM3268
Category: Metabolite Pathway / Metabolic
Propagated by homology from SMP0002093

Description
NAD kinase is required for converting NAD to NADP in various organisms such as groups of archaea, eubacteria and eukaryotes. For example, NAD kinase has shown its important role for the growth in Salmonella enterica and the importance in E.coli. NADP can be converted back to NAD via facilitation of alkaline phosphatase with water (hydroxylation).

Pathway: NAD Phosphorylation and Dephosphorylation (SMP0357316)